777.26 (emmamglass/PATHGENN): Exchange and demand reactions
Organism: Coxiella burnetii
42 reactions.

Boundary reactions, extracellular, both ways: Cl-; Ca2+; Na+; L-Proline; L-Arginine; L-Histidine; Fe2+; Co2+; Riboflavin; Phosphate; HYXN; Pyridoxol; Nicotinamide; K+; BIOT; PAN; L-Methionine; L-Tyrosine; Folate; Mn2+; L-Isoleucine; L-Lysine; L-Cysteine; Mg; L-Valine; L-Tryptophan; L-Leucine; L-Alanine; L-Asparagine; L-Aspartate; L-Glutamine; L-Glutamate; Glycine; L-Phenylalanine; L-Serine; L-Threonine; D-Glucose; Uracil.

Boundary reactions, cytosol, leaves the system: Biomass.

Boundary reactions, cytosol, both ways: O2; Oxalosuccinate; N2.